Organism: Homo sapiens
Category: Metabolic

Reactions
1. NADH + Dihydroxyacetone phosphate + Hydrogen Ion => NAD + Glycerol 3-phosphate; enzyme: Glycerol-3-phosphate dehydrogenase [NAD(+)], cytoplasmic (GPD1)
2. Isoeicosanoyl-CoA + Glycerol 3-phosphate => Coenzyme A + LPA(i-20:0/0:0); enzyme: Glycerol-3-phosphate acyltransferase 1, mitochondrial (GPAM)
3. Heptadecanoyl-CoA + LPA(i-20:0/0:0) => Coenzyme A + PA(i-20:0/17:0); enzyme: 1-acyl-sn-glycerol-3-phosphate acyltransferase alpha (AGPAT1)
4. Water + PA(i-20:0/17:0) => DG(i-20:0/17:0/0:0) + Phosphate; enzyme: Phosphatidate phosphatase LPIN1 (LPIN1)
5. Isoheneicosanoyl-CoA + DG(i-20:0/17:0/0:0) => Coenzyme A + TG(i-20:0/17:0/i-21:0); enzyme: Diacylglycerol O-acyltransferase 1 (DGAT1)

Linked pathways
Glycolysis via Dihydroxyacetone phosphate

Proteins
Glycerol-3-phosphate acyltransferase 1, mitochondrial (GPAM, Q9HCL2); Glycerol-3-phosphate dehydrogenase [NAD(+)], cytoplasmic (GPD1, P21695); 1-acyl-sn-glycerol-3-phosphate acyltransferase alpha (AGPAT1, Q99943); Diacylglycerol O-acyltransferase 1 (DGAT1, O75907); Phosphatidate phosphatase LPIN1 (LPIN1, Q14693)

Metabolites
Coenzyme A; DG(i-20:0/17:0/0:0); Dihydroxyacetone phosphate; Glycerol 3-phosphate; Heptadecanoyl-CoA; Hydrogen Ion; Isoeicosanoyl-CoA; Isoheneicosanoyl-CoA; LPA(i-20:0/0:0); NAD; NADH; PA(i-20:0/17:0); Phosphate; TG(i-20:0/17:0/i-21:0); Water

Description
A triglyceride (TG, triacylglycerol, TAG, or triacylglyceride) is an ester derived from glycerol and three fatty acids. Triglycerides are the main constituents of body fat in humans and other animals, as well as vegetable fat. They are also present in the blood to enable the bidirectional transference of adipose fat and blood glucose from the liver, and are a major component of human skin oils. (Wikipedia) De novo biosynthesis of triglycerides is also known as the phosphatidic acid pathway, and it is mainly associated with the liver and adipose tissue. All membrane-localized enzymes are coloured dark green in the image. First, dihydroxyacetone phosphate (or glycerone phosphate) from glycolysis is used by the cytosolic enzyme glycerol-3-phosphate dehydrogenase [NAD(+)] to synthesize sn-glycerol 3-phosphate. Second, the mitochondrial outer membrane enzyme glycerol-3-phosphate acyltransferase esterifies an acyl-group to the sn-1 position of sn-glycerol 3-phosphate to form 1-acyl-sn-glycerol 3-phosphate (lysophosphatidic acid or LPA). The next three steps are localized to the endoplasmic reticulum membrane. The enzyme 1-acyl-sn-glycerol-3-phosphate acyltransferase converts LPA into phosphatidic acid (1,2-diacyl-sn-glycerol 3-phosphate) by esterifying an acyl-group to the sn-2 position of the glycerol backbone. Next, magnesium-dependent phosphatidate phosphatase catalyzes the conversion of phosphatidic acid into diacylglycerol. Last, the enzyme diacylglycerol O-acyltransferase synthesizes triacylglycerol from diacylglycerol and a fatty acyl-CoA.

References
PMID 18238778, PMID 21873652, PMID 16214399, PMID 8944226, PMID 24549054, PMID 7772607, PMID 14702039, PMID 17974005

Pathway: De Novo Triacylglycerol Biosynthesis TG(i-20:0/17:0/i-21:0) (SMP0040037, PW040941)